Cardiolipin Biosynthesis CL(20:4(5Z,8Z,11Z,14Z)/18:0/20:2(11Z,14Z)/20:5(5Z,8Z,11Z,14Z,17Z)) (SMP0238639)

Organism: Homo sapiens
Category: Metabolite Pathway / Metabolic

Summary:
Cardiolipin (CL) is an important component of the inner mitochondrial membrane where it constitutes about 20% of the total lipid composition. It is essential for the optimal function of numerous enzymes that are involved in mitochondrial energy metabolism (Wikipedia). Cardiolipin biosynthesis occurs mainly in the mitochondria, but there also exists an alternative synthesis route for CDP-diacylglycerol that takes place in the endoplasmic reticulum. This second route may supplement this pathway. All membrane-localized enzymes are coloured dark green in the image. First, dihydroxyacetone phosphate (or glycerone phosphate) from glycolysis is used by the cytosolic enzyme glycerol-3-phosphate dehydrogenase [NAD(+)] to synthesize sn-glycerol 3-phosphate. Second, the mitochondrial outer membrane enzyme glycerol-3-phosphate acyltransferase esterifies an acyl-group to the sn-1 position of sn-glycerol 3-phosphate to form 1-acyl-sn-glycerol 3-phosphate (lysophosphatidic acid or LPA). Third, the enzyme 1-acyl-sn-glycerol-3-phosphate acyltransferase converts LPA into phosphatidic acid (PA or 1,2-diacyl-sn-glycerol 3-phosphate) by esterifying an acyl-group to the sn-2 position of the glycerol backbone. PA is then transferred to the inner mitochondrial membrane to continue cardiolipin synthesis. Fourth, magnesium-dependent phosphatidate cytidylyltransferase catalyzes the conversion of PA into CDP-diacylglycerol. Fifth, CDP-diacylglycerol--glycerol-3-phosphate 3-phosphatidyltransferase synthesizes phosphatidylglycerophosphate (PGP). Sixth, phosphatidylglycerophosphatase and protein-tyrosine phosphatase dephosphorylates PGP to form phosphatidylglycerol (PG). Last, cardiolipin synthase catalyzes the synthesis of cardiolipin by transferring a phosphatidyl group from a second CDP-diacylglycerol to PG. It requires a divalent metal cation cofactor.

Reactions among these elements:
1. Dihydroxyacetone phosphate + NADH => Glycerol 3-phosphate + NAD; catalyst: Glycerol-3-phosphate dehydrogenase [NAD(+)], cytoplasmic (GPD1)
2. Arachidonyl-CoA + Glycerol 3-phosphate => Coenzyme A + LysoPA(20:4(5Z,8Z,11Z,14Z)/0:0); catalyst: Glycerol-3-phosphate acyltransferase (GPAM)
3. LysoPA(20:4(5Z,8Z,11Z,14Z)/0:0) + Stearoyl-CoA => PA(20:4(5Z,8Z,11Z,14Z)/18:0) + Coenzyme A; catalyst: 1-Acyl-sn-glycerol-3-phosphate acyltransferase epsilon (AGPAT5)
4. Cytidine triphosphate + PA(20:4(5Z,8Z,11Z,14Z)/18:0) => Pyrophosphate + CDP-DG(20:4(5Z,8Z,11Z,14Z)/18:0); catalyst: Phosphatidate cytidylyltransferase 2 (CDS2)
5. CDP-DG(20:4(5Z,8Z,11Z,14Z)/18:0) + Glycerol 3-phosphate => PGP(20:4(5Z,8Z,11Z,14Z)/18:0) + Cytidine monophosphate; catalyst: CDP-diacylglycerol--glycerol-3-phosphate 3-phosphatidyltransferase, mitochondrial (PGS1)

Proteins:
Glycerol-3-phosphate dehydrogenase [NAD(+)], cytoplasmic (GPD1, P21695); 1-Acyl-sn-glycerol-3-phosphate acyltransferase epsilon (AGPAT5, Q9NUQ2); Phosphatidate cytidylyltransferase 2 (CDS2, O95674); CDP-diacylglycerol--glycerol-3-phosphate 3-phosphatidyltransferase, mitochondrial (PGS1, Q32NB8); Phosphatidylglycerophosphatase and protein-tyrosine phosphatase 1 (PTPMT1, Q8WUK0); Cardiolipin synthase (CRLS1, Q9UJA2); Glycerol-3-phosphate acyltransferase

Genes in the diagram:
GPAM

Metabolites:
Arachidonyl-CoA; CDP-DG(20:4(5Z,8Z,11Z,14Z)/18:0); Coenzyme A; Cytidine monophosphate; Cytidine triphosphate; Dihydroxyacetone phosphate; Glycerol 3-phosphate; Hydrogen Ion; LysoPA(20:4(5Z,8Z,11Z,14Z)/0:0); NAD; NADH; PA(20:4(5Z,8Z,11Z,14Z)/18:0); PG(16:0/16:0); PGP(20:4(5Z,8Z,11Z,14Z)/18:0); Phosphate; Pyrophosphate; Stearoyl-CoA; Water

References:
PMID 16678169, PMID 21173190, PMID 22409430, PMID 18238778, PMID 24549054, PMID 7772607, PMID 14702039, PMID 17974005